Cardiolipin Biosynthesis CL(18:2(9Z,12Z)/16:0/16:0/18:1(9Z)) (SMP0216840)

Organism: Homo sapiens
Category: Metabolite Pathway / Metabolic

Description:
Cardiolipin (CL) is an important component of the inner mitochondrial membrane where it constitutes about 20% of the total lipid composition. It is essential for the optimal function of numerous enzymes that are involved in mitochondrial energy metabolism (Wikipedia). Cardiolipin biosynthesis occurs mainly in the mitochondria, but there also exists an alternative synthesis route for CDP-diacylglycerol that takes place in the endoplasmic reticulum. This second route may supplement this pathway. All membrane-localized enzymes are coloured dark green in the image. First, dihydroxyacetone phosphate (or glycerone phosphate) from glycolysis is used by the cytosolic enzyme glycerol-3-phosphate dehydrogenase [NAD(+)] to synthesize sn-glycerol 3-phosphate. Second, the mitochondrial outer membrane enzyme glycerol-3-phosphate acyltransferase esterifies an acyl-group to the sn-1 position of sn-glycerol 3-phosphate to form 1-acyl-sn-glycerol 3-phosphate (lysophosphatidic acid or LPA). Third, the enzyme 1-acyl-sn-glycerol-3-phosphate acyltransferase converts LPA into phosphatidic acid (PA or 1,2-diacyl-sn-glycerol 3-phosphate) by esterifying an acyl-group to the sn-2 position of the glycerol backbone. PA is then transferred to the inner mitochondrial membrane to continue cardiolipin synthesis. Fourth, magnesium-dependent phosphatidate cytidylyltransferase catalyzes the conversion of PA into CDP-diacylglycerol. Fifth, CDP-diacylglycerol--glycerol-3-phosphate 3-phosphatidyltransferase synthesizes phosphatidylglycerophosphate (PGP). Sixth, phosphatidylglycerophosphatase and protein-tyrosine phosphatase dephosphorylates PGP to form phosphatidylglycerol (PG). Last, cardiolipin synthase catalyzes the synthesis of cardiolipin by transferring a phosphatidyl group from a second CDP-diacylglycerol to PG. It requires a divalent metal cation cofactor.

References:
PMID 16678169, PMID 21173190, PMID 22409430, PMID 18238778, PMID 24549054, PMID 7772607, PMID 14702039, PMID 17974005